One subsystem of gapfilled_cpd00254_c0 (C-CoMP-STC/GEM-mit1002), a genome-scale metabolic model of an organism or community that the file does not name: 29 reactions and 31 genes.
The model file names no subsystems; reactions are grouped by the subsystem or pathway that their identifiers have in BiGG, VMH, KEGG or MetaCyc, so a group may be only a fragment of its pathway.

1. Proline dehydrogenase, EC 1.5.99.8
   FAD + L-Proline <=> FADH2 + 1-Pyrroline-5-carboxylate  (cytosol)
   Genes: 617

2. L-Proline:NADP+ 5-oxidoreductase, EC 1.5.1.2
   NADP + L-Proline <=> NADPH + 2 H+ + 1-Pyrroline-5-carboxylate  (cytosol)
   Genes: 2959

3. L-Proline:NAD+ 5-oxidoreductase, EC 1.5.1.2
   NAD + L-Proline <=> NADH + 2 H+ + 1-Pyrroline-5-carboxylate  (cytosol)
   Genes: 2959

4. 4-Guanidinobutanamide amidohydrolase, EC 3.5.1.4
   H2O + 4-Guanidinobutanamide => NH3 + 4-Guanidinobutanoate  (cytosol)
   Genes: 3639

5. L-arginine carboxy-lyase (agmatine-forming), EC 4.1.1.19
   L-Arginine + H+ => CO2 + Agmatine  (cytosol)
   Genes: 3784

6. Agmatine iminohydrolase, EC 3.5.3.12
   H2O + Agmatine => NH3 + N-Carbamoylputrescine  (cytosol)
   Genes: 3638

7. N-Carbamoylputrescine amidohydrolase, EC 3.5.1.53
   H2O + 2 H+ + N-Carbamoylputrescine => CO2 + NH3 + Putrescine  (cytosol)
   Genes: 3639

8. carboxyspermidine:NADP+ oxidoreductase, EC 1.5.1.-, 1.5.1.43
   NADPH + H+ + Putrescine + L-Aspartate4-semialdehyde <=> H2O + NADP + (2S)-2-amino-5-[(3-aminopropyl)amino]pentanoate  (cytosol)
   Genes: 3004

9. carboxyspermidine carboxy-lyase (spermidine-forming), EC 4.1.1.-, 4.1.1.96
   H+ + (2S)-2-amino-5-[(3-aminopropyl)amino]pentanoate => CO2 + Spermidine  (cytosol)
   Genes: 3005

10. putrescine:2-oxoglutarate aminotransferase, EC 2.6.1.29, 2.6.1.82
   2-Oxoglutarate + Putrescine <=> L-Glutamate + 4-Aminobutanal  (cytosol)

11. N2-succinyl-L-ornithine:2-oxoglutarate 5-aminotransferase, EC 2.6.1.13, 2.6.1.81
   2-Oxoglutarate + N2-Succinyl-L-ornithine <=> L-Glutamate + N-Succinyl-L-glutamate 5-semialdehyde  (cytosol)
   Genes: 421

12. ATP:L-glutamate 5-phosphotransferase, EC 2.7.2.11
   ATP + L-Glutamate => ADP + L-Glutamyl 5-phosphate  (cytosol)
   Genes: 1806 or 3935

13. L-glutamate-5-semialdehyde:NADP+ 5-oxidoreductase (phosphorylating), EC 1.2.1.41
   NADPH + H+ + L-Glutamyl 5-phosphate => NADP + Phosphate + L-Glutamate5-semialdehyde  (cytosol)
   Genes: 1807

14. L-Glutamate 5-semialdehyde:NAD+ oxidoreductase, EC 1.2.1.88, 1.5.1.12
   H2O + NAD + L-Glutamate5-semialdehyde => NADH + L-Glutamate + 2 H+  (cytosol)
   Genes: 3658 or 617

15. Acetyl-CoA:L-glutamate N-acetyltransferase, EC 2.3.1.1
   Acetyl-CoA + L-Glutamate => CoA + H+ + N-Acetyl-L-glutamate  (cytosol)
   Genes: 452 or 967 or 3042 or 2496 or 3904 or 2461 or 1352

16. ATP:N-acetyl-L-glutamate 5-phosphotransferase, EC 2.7.2.8
   ATP + N-Acetyl-L-glutamate <=> ADP + n-acetylglutamyl-phosphate  (cytosol)
   Genes: 456

17. N-acetyl-L-glutamate-5-semialdehyde:NADP+ 5-oxidoreductase (phosphrylating), EC 1.2.1.38
   NADPH + H+ + n-acetylglutamyl-phosphate => NADP + Phosphate + 2-Acetamido-5-oxopentanoate  (cytosol)
   Genes: 457

18. N-succinyl-L-glutamate amidohydrolase, EC 3.5.1.96
   H2O + N-Succinyl-L-glutamate <=> L-Glutamate + Succinate  (cytosol)
   Genes: 1475

19. L-Ornithine:2-oxo-acid aminotransferase, EC 2.6.1.13
   2-Oxoglutarate + Ornithine <=> L-Glutamate + L-Glutamate5-semialdehyde  (cytosol)

20. L-glutamate 5-semialdehyde dehydratase (spontaneous)
   L-Glutamate5-semialdehyde => H2O + H+ + 1-Pyrroline-5-carboxylate  (cytosol)

21. N-succinyl-L-glutamate 5-semialdehyde:NAD+ oxidoreductase, EC 1.2.1.-, 1.2.1.71
   H2O + NAD + N-Succinyl-L-glutamate 5-semialdehyde => NADH + 2 H+ + N-Succinyl-L-glutamate  (cytosol)
   Genes: 419

22. 4-Aminobutyraldehyde:NAD+ oxidoreductase, EC 1.2.1.3
   H2O + NADP + 4-Aminobutanal => NADPH + 2 H+ + GABA  (cytosol)
   Genes: 517 or 3212

23. 4-aminobutanal:NAD+ 1-oxidoreductase, EC 1.2.1.-, 1.2.1.19, 1.2.1.3
   H2O + NAD + 4-Aminobutanal => NADH + 2 H+ + GABA  (cytosol)
   Genes: 517 or 3212

24. succinyl-CoA:L-arginine N2-succinyltransferase, EC 2.3.1.109
   L-Arginine + Succinyl-CoA => CoA + H+ + N2-Succinyl-L-arginine  (cytosol)
   Genes: 2414 or 420

25. N2-succinyl-L-arginine iminohydrolase (decarboxylating), EC 2.6.1.69, 3.5.3.23
   2 H2O + 2 H+ + N2-Succinyl-L-arginine => CO2 + 2 NH3 + N2-Succinyl-L-ornithine  (cytosol)
   Genes: 1636

26. Urea-1-carboxylate amidohydrolase, EC 3.5.1.54
   H2O + 3 H+ + Allophanate => 2 CO2 + 2 NH3  (cytosol)
   Genes: 2213 and 2212

27. Carbamoyl-phosphate:L-ornithine carbamoyltransferase, EC 2.1.3.3
   Ornithine + Carbamoylphosphate => Phosphate + H+ + Citrulline  (cytosol)
   Genes: 455

28. rxn05124, EC 1.4.3.-, 1.4.3.M3
   H2O + O2 + gamma-L-Glutamylputrescine => NH3 + H2O2 + gamma-glutamyl-gamma-butyraldehyde  (cytosol)

29. L-ornithine carboxy-lyase (putrescine-forming), EC 4.1.1.17
   Ornithine + H+ => CO2 + Putrescine  (cytosol)

Subsystem: Arginine and proline metabolism